Organism: Bacteroides sp. 3_1_19
Category: Metabolite Pathway / Metabolic
Propagated by homology from SMP0001902

## Description
GTP, produced in the nucleotide de novo biosyntheis pathway, interacts with a water molecule through a GTP cyclohydrolase resulting in a formate, hydrogen ion and a 7,8-dihydroneopterin 3'-triphosphate. The latter compound interacts with a water molecule through a dihydroneopterin triphosphate pyrophosphohydrolase resulting in the release of a pyrophosphate, a hydrogen ion and a 7,8-dihydroneopterin 3'-phosphate. The latter compound interacts with water spontaneously resulting in the release of a phosphate and a 7,8 dihydroneopterin. The latter compound interacts with a dihydroneopterin aldolase resulting in the release of a glycolaldehyde and a 6-hydroxymethyl-7,8-dihydropterin. This compound then is then diphosphorylated by reacting with a ATP driven 6-hydroxymethyl-7,8-dihydropterin pyrophosphokinase resulting in the release of a hydrogen ion, an AMP and 6-hydroxymethyl-7,8-dihydropterin diphosphate. GTP interacts with a cyclic pyranopterin monophosphate synthase resulting in the release of a diphosphate and a cyclic pyranopterin phosphate. The latter compound interacts with a thiocarboxylated small subunit of molybdopterin synthase (a protein) and a water molecule through a molybdopterin synthase resulting in the release of 4 hydrogen ions, 2 small subunits of molybdopterin synthase and a molybdopterin. The molybdopterin interacts with an ATP and a hydrogen ion through a molybdopterin adenylyltransferase resulting in the release of a diphosphate and a molybdopterin adenine dinucleotide. The latter compound is then metabolized by a hydrogen ion and a molybdate through a molybdopterin molybdenumtransferase resulting in the release of an AMP, a water molecule and a molybdopterin cofactor. The molybdopterin cofactor can procede to the guanylyl molybdenum cofactor biosynthesis pathway or it can be metabolized into a cytidylyl molybdenum cofactor by interacting with a CTP and a hydrogen ion through a molybdenym cofactor cytidylyltransferase resulting in the release of a pyrophosphate and a cytidyllyl molybdenum cofactor

Pathway: GTP Degradation and Molybdenum Cofactor Biosynthesis (SMP0454668)